Biosynthesis of secondary metabolites - Peribacillus butanolivorans (part 3 of 3)
KEGG pathway pbut01110
Organism: Peribacillus butanolivorans (Prokaryotes > Bacteria > Bacilli > Peribacillus)
Projected from a reference pathway through KEGG orthologs, so not all of it need apply to this organism.

[Further reactions]
  N-Acetyl-L-glutamate 5-semialdehyde <=> N-Acetyl-L-glutamate 5-phosphate. N-Acetyl-L-glutamate 5-semialdehyde + Orthophosphate + NADP+ <=> N-Acetyl-L-glutamate 5-phosphate + NADPH + H+ (R03443, EC 1.2.1.38). Catalysed by N-acetyl-gamma-glutamyl-phosphate reductase: DTO10_18580.
  N-Methylputrescine <=> 1-Methylpyrrolinium. N-Methylputrescine + Oxygen + H+ <=> 1-Methylpyrrolinium + Hydrogen peroxide + Ammonia (R04027, EC 1.4.3.21). Catalysed by primary-amine oxidase: tynA.
  S-Adenosylmethioninamine + Putrescine <=> Spermidine. S-Adenosylmethioninamine + Putrescine <=> 5'-Methylthioadenosine + Spermidine (R01920, EC 2.5.1.16). Catalysed by spermidine synthase: speE (DTO10_10955), DTO10_26060.
  sn-Glycerol 3-phosphate <=> Glycerone phosphate. sn-Glycerol 3-phosphate + NAD+ <=> Glycerone phosphate + NADH + H+ (R00842, EC 1.1.1.94). Catalysed by glycerol-3-phosphate dehydrogenase (NAD(P)+): DTO10_02370.
  sn-Glycerol 3-phosphate <=> Glycerone phosphate. sn-Glycerol 3-phosphate + NADP+ <=> Glycerone phosphate + NADPH + H+ (R00844, EC 1.1.1.94). Catalysed by glycerol-3-phosphate dehydrogenase (NAD(P)+): DTO10_02370.
  sn-Glycerol 3-phosphate <=> Glycerone phosphate. sn-Glycerol 3-phosphate + FAD <=> Glycerone phosphate + FADH2 (R00848, EC 1.1.5.3). Catalysed by glycerol-3-phosphate dehydrogenase: DTO10_08840.
  sn-Glycerol 3-phosphate <=> 1-Acyl-sn-glycerol 3-phosphate. Acyl phosphate + sn-Glycerol 3-phosphate <=> 1-Acyl-sn-glycerol 3-phosphate + Orthophosphate (R12241, EC 2.3.1.275). Catalysed by acyl phosphate:glycerol-3-phosphate acyltransferase: plsY (DTO10_08065), plsY (DTO10_24205).
  D-Ribulose 5-phosphate <=> D-Xylulose 5-phosphate (R01529, EC 5.1.3.1). Catalysed by ribulose-phosphate 3-epimerase: DTO10_20310.
  2-Polyprenyl-6-methoxy-1,4-benzoquinone <=> 2-Polyprenyl-3-methyl-6-methoxy-1,4-benzoquinone. 2-Polyprenyl-6-methoxy-1,4-benzoquinone + S-Adenosyl-L-methionine <=> 2-Polyprenyl-3-methyl-6-methoxy-1,4-benzoquinone + S-Adenosyl-L-homocysteine (R08774). Catalysed by demethylmenaquinone methyltransferase / 2-methoxy-6-polyprenyl-1,4-benzoquinol methylase: DTO10_02315.
  D-Fructose 6-phosphate <=> D-Fructose 1,6-bisphosphate. ATP + D-Fructose 6-phosphate <=> ADP + D-Fructose 1,6-bisphosphate (R00756, EC 2.7.1.11). Catalysed by 6-phosphofructokinase 1: pfkA (DTO10_05075).
  D-Fructose 1,6-bisphosphate <=> Glycerone phosphate + D-Glyceraldehyde 3-phosphate (R01068, EC 4.1.2.13). Catalysed by fructose-bisphosphate aldolase, class II: DTO10_10870, DTO10_16000.
  D-Glyceraldehyde 3-phosphate <=> Glycerone phosphate (R01015, EC 5.3.1.1). Catalysed by triosephosphate isomerase (TIM): DTO10_09945.
  D-Glyceraldehyde 3-phosphate <=> 3-Phospho-D-glyceroyl phosphate. D-Glyceraldehyde 3-phosphate + Orthophosphate + NAD+ <=> 3-Phospho-D-glyceroyl phosphate + NADH + H+ (R01061, EC 1.2.1.12, 1.2.1.59). Catalysed by glyceraldehyde 3-phosphate dehydrogenase (phosphorylating): gap (DTO10_09955); glyceraldehyde-3-phosphate dehydrogenase (NAD(P)+) (phosphorylating): DTO10_04985.
  D-Glyceraldehyde 3-phosphate <=> 3-Phospho-D-glyceroyl phosphate. D-Glyceraldehyde 3-phosphate + Orthophosphate + NADP+ <=> 3-Phospho-D-glyceroyl phosphate + NADPH + H+ (R01063, EC 1.2.1.59). Catalysed by glyceraldehyde-3-phosphate dehydrogenase (NAD(P)+) (phosphorylating): DTO10_04985.
  D-Glyceraldehyde 3-phosphate + D-Fructose 6-phosphate <=> D-Erythrose 4-phosphate + D-Xylulose 5-phosphate. D-Fructose 6-phosphate + D-Glyceraldehyde 3-phosphate <=> D-Erythrose 4-phosphate + D-Xylulose 5-phosphate (R01067, EC 2.2.1.1). Catalysed by transketolase: tkt (DTO10_21940).
  D-Glyceraldehyde 3-phosphate + Sedoheptulose 7-phosphate <=> D-Xylulose 5-phosphate + D-Ribose 5-phosphate. Sedoheptulose 7-phosphate + D-Glyceraldehyde 3-phosphate <=> D-Ribose 5-phosphate + D-Xylulose 5-phosphate (R01641, EC 2.2.1.1). Catalysed by transketolase: tkt.
  D-Ribose 5-phosphate <=> 5-Phospho-alpha-D-ribose 1-diphosphate. ATP + D-Ribose 5-phosphate <=> AMP + 5-Phospho-alpha-D-ribose 1-diphosphate (R01049, EC 2.7.6.1). Catalysed by ribose-phosphate pyrophosphokinase: DTO10_12010.
  D-Ribose 5-phosphate <=> D-Ribulose 5-phosphate (R01056, EC 5.3.1.6). Catalysed by ribose 5-phosphate isomerase A: DTO10_23455; ribose 5-phosphate isomerase B: rpiB (DTO10_10730).
  D-Glyceraldehyde 3-phosphate + Sedoheptulose 7-phosphate <=> D-Erythrose 4-phosphate + D-Fructose 6-phosphate. Sedoheptulose 7-phosphate + D-Glyceraldehyde 3-phosphate <=> D-Erythrose 4-phosphate + D-Fructose 6-phosphate (R08575, EC 2.2.1.2). Catalysed by transaldolase: fsa (DTO10_10865).
  D-Fructose 6-phosphate <=> D-Fructose 1,6-bisphosphate. D-Fructose 1,6-bisphosphate + H2O <=> D-Fructose 6-phosphate + Orthophosphate (R00762, EC 3.1.3.11). Catalysed by fructose-1,6-bisphosphatase II: glpX (DTO10_10855).
  L-2-Aminoadipate <=> 2-Oxoadipate. L-2-Aminoadipate + 2-Oxoglutarate <=> 2-Oxoadipate + L-Glutamate (R01939, EC 2.6.1.39). Catalysed by 2-aminoadipate transaminase: DTO10_25955.
  2-Oxoadipate <=> Glutaryl-CoA. 2-Oxoadipate + CoA + NAD+ <=> Glutaryl-CoA + CO2 + NADH + H+ (R01933, EC 1.2.1.-). Catalysed by dihydrolipoyl dehydrogenase: lpdA; 2-oxoglutarate dehydrogenase E2 component (dihydrolipoamide succinyltransferase): DTO10_01175.
  Indole <=> L-Tryptophan. L-Serine + Indole <=> L-Tryptophan + H2O (R00674, EC 4.2.1.20). Catalysed by tryptophan synthase alpha chain: DTO10_19805; tryptophan synthase beta chain: trpB.
  S-Adenosyl-L-methionine <=> S-Adenosylmethioninamine. S-Adenosyl-L-methionine + H+ <=> S-Adenosylmethioninamine + CO2 (R00178, EC 4.1.1.50). Catalysed by S-adenosylmethionine decarboxylase: DTO10_00095, DTO10_04980.
  2,3,4,5-Tetrahydrodipicolinate <=> N-Acetyl-L-2-amino-6-oxopimelate. 2,3,4,5-Tetrahydrodipicolinate + Acetyl-CoA + H2O <=> N-Acetyl-L-2-amino-6-oxopimelate + CoA (R04364, EC 2.3.1.89). Catalysed by tetrahydrodipicolinate N-acetyltransferase: dapD (DTO10_19655).
  L-Arginine <=> Urea + L-Ornithine. L-Arginine + H2O <=> L-Ornithine + Urea (R00551, EC 3.5.3.1). Catalysed by arginase: rocF (DTO10_12705).
  L-Arginine <=> L-Citrulline. L-Arginine + H2O <=> L-Citrulline + Ammonia (R00552, EC 3.5.3.6). Catalysed by arginine deiminase: DTO10_14835.
  L-Arginine <=> Agmatine. L-Arginine <=> Agmatine + CO2 (R00566, EC 4.1.1.19). Catalysed by arginine decarboxylase: DTO10_19760.
  Agmatine <=> Putrescine. Agmatine + H2O <=> Putrescine + Urea (R01157, EC 3.5.3.11). Catalysed by agmatinase: speB (DTO10_10950), speB (DTO10_16060), speB (DTO10_22885), speB (DTO10_26260).
  Propanoyl-CoA <=> (S)-Methylmalonyl-CoA. ATP + Propanoyl-CoA + HCO3- <=> ADP + Orthophosphate + (S)-Methylmalonyl-CoA (R01859, EC 6.4.1.3). Catalysed by propionyl-CoA carboxylase beta subunit: DTO10_02855.
  Prephenate <=> 3-(4-Hydroxyphenyl)pyruvate. Prephenate + NAD+ <=> 3-(4-Hydroxyphenyl)pyruvate + CO2 + NADH + H+ (R01728, EC 1.3.1.12). Catalysed by prephenate dehydrogenase: DTO10_02275.
  Isocitrate <=> Oxalosuccinate. Isocitrate + NADP+ <=> Oxalosuccinate + NADPH + H+ (R01899, EC 1.1.1.42). Catalysed by isocitrate dehydrogenase: DTO10_05035.
  Oxalosuccinate <=> 2-Oxoglutarate. Oxalosuccinate <=> 2-Oxoglutarate + CO2 (R00268, EC 1.1.1.42). Catalysed by isocitrate dehydrogenase: DTO10_05035.
  (S)-Malate <=> Oxaloacetate. (S)-Malate + Quinone <=> Oxaloacetate + Hydroquinone (R00361, EC 1.1.5.4). Catalysed by malate dehydrogenase (quinone): DTO10_06720.
  (S)-Malate <=> Fumarate. (S)-Malate <=> Fumarate + H2O (R01082, EC 4.2.1.2). Catalysed by fumarate hydratase, class I: DTO10_14665; fumarate hydratase, class II: fumC (DTO10_17960).
  D-Glucose 1-phosphate <=> alpha-D-Glucose 6-phosphate (R00959, EC 5.4.2.2). Catalysed by phosphoglucomutase: DTO10_17145.
  alpha-D-Glucose 6-phosphate <=> beta-D-Glucose 6-phosphate (R02739, EC 5.3.1.9). Catalysed by glucose-6-phosphate isomerase: DTO10_09195.
  beta-D-Glucose 6-phosphate <=> D-Glucono-1,5-lactone 6-phosphate. beta-D-Glucose 6-phosphate + NADP+ <=> D-Glucono-1,5-lactone 6-phosphate + NADPH + H+ (R02736, EC 1.1.1.363, 1.1.1.49). Catalysed by glucose-6-phosphate 1-dehydrogenase: DTO10_02835.
  D-Glucono-1,5-lactone 6-phosphate <=> 6-Phospho-D-gluconate. D-Glucono-1,5-lactone 6-phosphate + H2O <=> 6-Phospho-D-gluconate (R02035, EC 3.1.1.31). Catalysed by 6-phosphogluconolactonase: DTO10_00500.
  6-Phospho-D-gluconate <=> D-Ribulose 5-phosphate. 6-Phospho-D-gluconate + NADP+ <=> D-Ribulose 5-phosphate + CO2 + NADPH + H+ (R01528, EC 1.1.1.44). Catalysed by 6-phosphogluconate dehydrogenase: DTO10_02840, gnd (DTO10_13465).
  6-Phospho-D-gluconate <=> D-Ribulose 5-phosphate. 6-Phospho-D-gluconate + NAD+ <=> D-Ribulose 5-phosphate + CO2 + NADH + H+ (R10221, EC 1.1.1.343). Catalysed by 6-phosphogluconate dehydrogenase: DTO10_02840, gnd.
  beta-D-Glucose 6-phosphate <=> D-Glucono-1,5-lactone 6-phosphate. beta-D-Glucose 6-phosphate + NAD+ <=> D-Glucono-1,5-lactone 6-phosphate + NADH + H+ (R10907, EC 1.1.1.363). Catalysed by glucose-6-phosphate 1-dehydrogenase: DTO10_02835.
  alpha-D-Glucose 6-phosphate <=> beta-D-Fructose 6-phosphate (R02740, EC 5.3.1.9). Catalysed by glucose-6-phosphate isomerase: DTO10_09195.
  alpha-D-Glucose 6-phosphate <=> D-Fructose 6-phosphate (R13199, EC 5.3.1.9). Catalysed by glucose-6-phosphate isomerase: DTO10_09195.
  D-Glucose 1-phosphate <=> D-Glucose 6-phosphate (R08639, EC 5.4.2.2). Catalysed by phosphoglucomutase: DTO10_17145.
  D-Glucose 6-phosphate <=> D-Glucose. ATP + D-Glucose <=> ADP + D-Glucose 6-phosphate (R00299, EC 2.7.1.2). Catalysed by glucokinase: DTO10_03245, DTO10_12590, DTO10_13415.
  D-Gluconic acid <=> 6-Phospho-D-gluconate. ATP + D-Gluconic acid <=> ADP + 6-Phospho-D-gluconate (R01737, EC 2.7.1.12). Catalysed by gluconokinase: gntK (DTO10_11115), gntK (DTO10_13455).
  D-Glucose 6-phosphate <=> D-Fructose 6-phosphate (R00771, EC 5.3.1.9). Catalysed by glucose-6-phosphate isomerase: DTO10_09195.
  1D-myo-Inositol 3-phosphate <=> myo-Inositol. 1D-myo-Inositol 3-phosphate + H2O <=> myo-Inositol + Orthophosphate (R01187, EC 3.1.3.25). Catalysed by myo-inositol-1(or 4)-monophosphatase: DTO10_19820.
  Starch <=> D-Glucose 1-phosphate. Starch + Orthophosphate <=> Amylose + D-Glucose 1-phosphate (R02111, EC 2.4.1.1). Catalysed by pullulanase: pulA (DTO10_25050).
  Starch <=> Maltose + Dextrin. Starch <=> Dextrin + Maltose (R02112, EC 3.2.1.1, 3.2.1.133). Catalysed by alpha-amylase: DTO10_11500; cyclomaltodextrinase / maltogenic alpha-amylase / neopullulanase: DTO10_18490.
  Maltodextrin <=> Maltose. Maltodextrin + H2O <=> Maltose (R11262, EC 3.2.1.1, 3.2.1.133). Catalysed by alpha-amylase: DTO10_11500; cyclomaltodextrinase / maltogenic alpha-amylase / neopullulanase: DTO10_18490.
  L-Homoserine <=> O-Succinyl-L-homoserine. Succinyl-CoA + L-Homoserine <=> CoA + O-Succinyl-L-homoserine (R01777, EC 2.3.1.46). Catalysed by homoserine O-succinyltransferase/O-acetyltransferase: DTO10_01640.
  O-Succinyl-L-homoserine <=> Succinate + L-Cystathionine. O-Succinyl-L-homoserine + L-Cysteine <=> L-Cystathionine + Succinate (R03260, EC 2.5.1.48). Catalysed by cystathionine gamma-synthase: DTO10_17955.
  Succinate <=> Succinyl-CoA. ATP + Succinate + CoA <=> ADP + Orthophosphate + Succinyl-CoA (R00405, EC 6.2.1.5). Catalysed by succinyl-CoA synthetase alpha subunit: DTO10_20520; succinyl-CoA synthetase beta subunit: DTO10_20515.
  Succinate <=> Fumarate. Quinone + Succinate <=> Hydroquinone + Fumarate (R02164, EC 1.3.5.1). Catalysed by succinate dehydrogenase flavoprotein subunit: DTO10_04740; succinate dehydrogenase iron-sulfur subunit: DTO10_04735; succinate dehydrogenase cytochrome b subunit: DTO10_04745.
  Succinate <=> Succinyl-CoA. Succinyl-CoA + Acetate <=> Acetyl-CoA + Succinate (R10343, EC 2.8.3.18). Catalysed by succinyl-CoA:acetate CoA-transferase: DTO10_14375.
  L-Threonine <=> Glycine. L-Threonine <=> Glycine + Acetaldehyde (R00751, EC 4.1.2.48). Catalysed by threonine aldolase: DTO10_15905.
  L-Threonine <=> 2-Oxobutanoate. L-Threonine <=> 2-Oxobutanoate + Ammonia (R00996, EC 4.3.1.19). Catalysed by threonine dehydratase: DTO10_01555.
  Penicillin <=> 6-Aminopenicillanate. Penicillin + H2O <=> Carboxylate + 6-Aminopenicillanate (R02170, EC 3.5.1.11). Catalysed by penicillin G amidase: DTO10_09130.
  Fe-coproporphyrin III <=> Coproporphyrin III. Fe-coproporphyrin III + 2 H+ <=> Coproporphyrin III + Fe2+ (R11329, EC 4.99.1.9). Catalysed by protoporphyrin/coproporphyrin ferrochelatase: hemH.
  Aminofructose 6-phosphate <=> Iminoerythrose 4-phosphate. Aminofructose 6-phosphate + D-Ribose 5-phosphate <=> Iminoerythrose 4-phosphate + Sedoheptulose 7-phosphate (R06590, EC 2.2.1.1). Catalysed by transketolase: tkt.
  Cadaverine <=> 5-Aminopentanal. Cadaverine + H2O + Oxygen <=> 5-Aminopentanal + Ammonia + Hydrogen peroxide (R06740, EC 1.4.3.21). Catalysed by primary-amine oxidase: tynA.
  AMP <=> ADP. ATP + AMP <=> 2 ADP (R00127, EC 2.7.4.3). Catalysed by adenylate kinase: DTO10_12465.
  IMP <=> 1-(5'-Phosphoribosyl)-5-formamido-4-imidazolecarboxamide. IMP + H2O <=> 1-(5'-Phosphoribosyl)-5-formamido-4-imidazolecarboxamide (R01127, EC 3.5.4.10). Catalysed by phosphoribosylaminoimidazolecarboxamide formyltransferase / IMP cyclohydrolase: DTO10_13805.
  IMP <=> Xanthosine 5'-phosphate. IMP + NAD+ + H2O <=> Xanthosine 5'-phosphate + NADH + H+ (R01130, EC 1.1.1.205). Catalysed by IMP dehydrogenase: DTO10_11790.
  Xanthosine 5'-phosphate <=> Xanthine. Xanthosine 5'-phosphate + Diphosphate <=> Xanthine + 5-Phospho-alpha-D-ribose 1-diphosphate (R02142, EC 2.4.2.22, 2.4.2.8). Catalysed by hypoxanthine phosphoribosyltransferase: hpt (DTO10_12125); xanthine phosphoribosyltransferase: DTO10_02010.
  Xanthosine 5'-phosphate <=> Xanthosine. Xanthosine 5'-phosphate + H2O <=> Xanthosine + Orthophosphate (R02719, EC 3.1.3.5). Catalysed by 5'-nucleotidase: DTO10_22570; 2',3'-cyclic-nucleotide 2'-phosphodiesterase / 3'-nucleotidase / 5'-nucleotidase: DTO10_09100; 5'-nucleotidase / UDP-sugar diphosphatase: DTO10_00515.
  Xanthosine <=> Xanthine. Xanthosine + Orthophosphate <=> Xanthine + alpha-D-Ribose 1-phosphate (R02297, EC 2.4.2.1). Catalysed by purine-nucleoside phosphorylase: DTO10_02670; purine-nucleoside phosphorylase: deoD (DTO10_01400).
  L-Asparagine <=> L-Aspartate. L-Asparagine + H2O <=> L-Aspartate + Ammonia (R00485, EC 3.5.1.1). Catalysed by L-asparaginase: DTO10_02435, DTO10_07245.
  Sulfate <=> Adenylyl sulfate. ATP + Sulfate <=> Diphosphate + Adenylyl sulfate (R00529, EC 2.7.7.4). Catalysed by sulfate adenylyltransferase: sat (DTO10_00300).
  L-Asparagine <=> L-Aspartate. ATP + L-Aspartate + L-Glutamine + H2O <=> AMP + Diphosphate + L-Asparagine + L-Glutamate (R00578, EC 6.3.5.4). Catalysed by asparagine synthase (glutamine-hydrolysing): asnB (DTO10_18485).
  N-Acetylornithine <=> L-Ornithine. N-Acetylornithine + H2O <=> Acetate + L-Ornithine (R00669, EC 3.5.1.16). Catalysed by acetylornithine deacetylase: DTO10_01465, DTO10_06430.
  Ethanol <=> Acetaldehyde. Ethanol + NAD+ <=> Acetaldehyde + NADH + H+ (R00754, EC 1.1.1.1). Catalysed by alcohol dehydrogenase, propanol-preferring: DTO10_14060.
  5-Phosphoribosylamine <=> 5-Phospho-alpha-D-ribose 1-diphosphate. 5-Phosphoribosylamine + Diphosphate + L-Glutamate <=> L-Glutamine + 5-Phospho-alpha-D-ribose 1-diphosphate + H2O (R01072, EC 2.4.2.14). Catalysed by amidophosphoribosyltransferase: DTO10_13790.
  L-Leucine <=> 4-Methyl-2-oxopentanoate. L-Leucine + H2O + NAD+ <=> 4-Methyl-2-oxopentanoate + Ammonia + NADH + H+ (R01088, EC 1.4.1.9). Catalysed by leucine dehydrogenase: DTO10_02930.
  L-Leucine <=> 4-Methyl-2-oxopentanoate. L-Leucine + 2-Oxoglutarate <=> 4-Methyl-2-oxopentanoate + L-Glutamate (R01090, EC 2.6.1.42). Catalysed by branched-chain amino acid aminotransferase: DTO10_00405.
  Butanoyl-CoA <=> Crotonoyl-CoA. Butanoyl-CoA + FAD <=> FADH2 + Crotonoyl-CoA (R01175, EC 1.3.8.1, 1.3.8.7). Catalysed by butyryl-CoA dehydrogenase: DTO10_10905, DTO10_17600, DTO10_25000; acyl-CoA dehydrogenase: DTO10_00120, DTO10_15090, DTO10_19380, DTO10_24235, DTO10_24875.
  alpha-D-Glucose <=> beta-D-Glucose (R01602, EC 5.1.3.3). Catalysed by aldose 1-epimerase: DTO10_19100.
  beta-D-Glucose <=> beta-D-Glucose 6-phosphate. ATP + beta-D-Glucose <=> ADP + beta-D-Glucose 6-phosphate (R01600, EC 2.7.1.2). Catalysed by glucokinase: DTO10_03245, DTO10_12590, DTO10_13415.
  Apo-[acyl-carrier protein] <=> Acyl-carrier protein. CoA + Apo-[acyl-carrier protein] <=> Adenosine 3',5'-bisphosphate + Acyl-carrier protein (R01625, EC 2.7.8.7). Catalysed by holo-[acyl-carrier protein] synthase: DTO10_13150.
  alpha-D-Glucose <=> alpha-D-Glucose 6-phosphate. ATP + alpha-D-Glucose <=> ADP + alpha-D-Glucose 6-phosphate (R01786, EC 2.7.1.2). Catalysed by glucokinase: DTO10_03245, DTO10_12590, DTO10_13415.
  N-Acetylornithine <=> N-Acetyl-L-glutamate 5-semialdehyde. N-Acetylornithine + 2-Oxoglutarate <=> N-Acetyl-L-glutamate 5-semialdehyde + L-Glutamate (R02283, EC 2.6.1.11). Catalysed by acetylornithine/N-succinyldiaminopimelate aminotransferase: DTO10_18595.
  N6-Acetyl-LL-2,6-diaminoheptanedioate <=> LL-2,6-Diaminoheptanedioate. N6-Acetyl-LL-2,6-diaminoheptanedioate + H2O <=> Acetate + LL-2,6-Diaminoheptanedioate (R02733, EC 3.5.1.47). Catalysed by N-acetyldiaminopimelate deacetylase: DTO10_19660.
  (R,R)-Butane-2,3-diol <=> (R)-Acetoin. (R,R)-Butane-2,3-diol + NAD+ <=> (R)-Acetoin + NADH + H+ (R02946, EC 1.1.1.4). Catalysed by meso-butanediol dehydrogenase / (S,S)-butanediol dehydrogenase / diacetyl reductase: DTO10_25290.
  (S)-3-Hydroxybutanoyl-CoA <=> Crotonoyl-CoA. (S)-3-Hydroxybutanoyl-CoA <=> Crotonoyl-CoA + H2O (R03026, EC 4.2.1.150, 4.2.1.17). Catalysed by enoyl-CoA hydratase: DTO10_17440; short-chain-enoyl-CoA hydratase: DTO10_17465, DTO10_17610, DTO10_22085, DTO10_22100, DTO10_23010, DTO10_24595.
  (S)-2-Methylbutanoyl-CoA <=> 2-Methylbut-2-enoyl-CoA. (S)-2-Methylbutanoyl-CoA + Acceptor <=> 2-Methylbut-2-enoyl-CoA + Reduced acceptor (R03172, EC 1.3.8.1, 1.3.8.7). Catalysed by butyryl-CoA dehydrogenase: DTO10_10905, DTO10_17600, DTO10_25000; acyl-CoA dehydrogenase: DTO10_00120, DTO10_15090, DTO10_19380, DTO10_24235, DTO10_24875.
  Links (S)-2-Methylbutanoyl-CoA and CoA. (S)-2-Methylbutanoyl-CoA + Enzyme N6-(dihydrolipoyl)lysine <=> CoA + [Dihydrolipoyllysine-residue (2-methylpropanoyl)transferase] S-(2-methylbutanoyl)dihydrolipoyllysine (R03174, EC 2.3.1.168). Catalysed by 2-oxoisovalerate dehydrogenase E2 component (dihydrolipoyl transacylase): DTO10_02910, DTO10_17770, DTO10_23630.
  (S,S)-Butane-2,3-diol <=> (S)-Acetoin. (S,S)-Butane-2,3-diol + NAD+ <=> (S)-Acetoin + NADH + H+ (R03707, EC 1.1.1.76). Catalysed by meso-butanediol dehydrogenase / (S,S)-butanediol dehydrogenase / diacetyl reductase: DTO10_25290.
  5-Phosphoribosylamine <=> 5'-Phosphoribosylglycinamide. ATP + 5-Phosphoribosylamine + Glycine <=> ADP + Orthophosphate + 5'-Phosphoribosylglycinamide (R04144, EC 6.3.4.13). Catalysed by phosphoribosylamine---glycine ligase: DTO10_13810.
  5'-Phosphoribosylglycinamide <=> 5'-Phosphoribosyl-N-formylglycinamide. 10-Formyltetrahydrofolate + 5'-Phosphoribosylglycinamide <=> Tetrahydrofolate + 5'-Phosphoribosyl-N-formylglycinamide (R04325, EC 2.1.2.2). Catalysed by phosphoribosylglycinamide formyltransferase 1: DTO10_13800.
  5'-Phosphoribosyl-N-formylglycinamide <=> 2-(Formamido)-N1-(5'-phosphoribosyl)acetamidine. ATP + 5'-Phosphoribosyl-N-formylglycinamide + L-Glutamine + H2O <=> ADP + Orthophosphate + 2-(Formamido)-N1-(5'-phosphoribosyl)acetamidine + L-Glutamate (R04463, EC 6.3.5.3). Catalysed by phosphoribosylformylglycinamidine synthase subunit PurS: DTO10_13775; phosphoribosylformylglycinamidine synthase subunit PurQ / glutaminase: DTO10_13780; phosphoribosylformylglycinamidine synthase subunit PurL: DTO10_13785.
  2-(Formamido)-N1-(5'-phosphoribosyl)acetamidine <=> Aminoimidazole ribotide. ATP + 2-(Formamido)-N1-(5'-phosphoribosyl)acetamidine <=> ADP + Orthophosphate + Aminoimidazole ribotide (R04208, EC 6.3.3.1). Catalysed by phosphoribosylformylglycinamidine cyclo-ligase: DTO10_13795.
  Aminoimidazole ribotide <=> 5-Carboxyamino-1-(5-phospho-D-ribosyl)imidazole. ATP + Aminoimidazole ribotide + HCO3- <=> ADP + Orthophosphate + 5-Carboxyamino-1-(5-phospho-D-ribosyl)imidazole (R07404, EC 6.3.4.18). Catalysed by 5-(carboxyamino)imidazole ribonucleotide synthase: DTO10_13760.
  5-Carboxyamino-1-(5-phospho-D-ribosyl)imidazole <=> 1-(5-Phospho-D-ribosyl)-5-amino-4-imidazolecarboxylate (R07405, EC 5.4.99.18). Catalysed by 5-(carboxyamino)imidazole ribonucleotide mutase: purE (DTO10_13755).
  1-(5-Phospho-D-ribosyl)-5-amino-4-imidazolecarboxylate <=> 1-(5'-Phosphoribosyl)-5-amino-4-(N-succinocarboxamide)-imidazole. ATP + 1-(5-Phospho-D-ribosyl)-5-amino-4-imidazolecarboxylate + L-Aspartate <=> ADP + Orthophosphate + 1-(5'-Phosphoribosyl)-5-amino-4-(N-succinocarboxamide)-imidazole (R04591, EC 6.3.2.6). Catalysed by phosphoribosylaminoimidazole-succinocarboxamide synthase: DTO10_13770.
  1-(5'-Phosphoribosyl)-5-amino-4-(N-succinocarboxamide)-imidazole <=> 1-(5'-Phosphoribosyl)-5-amino-4-imidazolecarboxamide. 1-(5'-Phosphoribosyl)-5-amino-4-(N-succinocarboxamide)-imidazole <=> Fumarate + 1-(5'-Phosphoribosyl)-5-amino-4-imidazolecarboxamide (R04559, EC 4.3.2.2). Catalysed by adenylosuccinate lyase: DTO10_13765.
  1-(5'-Phosphoribosyl)-5-amino-4-imidazolecarboxamide <=> 1-(5'-Phosphoribosyl)-5-formamido-4-imidazolecarboxamide. 10-Formyltetrahydrofolate + 1-(5'-Phosphoribosyl)-5-amino-4-imidazolecarboxamide <=> Tetrahydrofolate + 1-(5'-Phosphoribosyl)-5-formamido-4-imidazolecarboxamide (R04560, EC 2.1.2.3). Catalysed by phosphoribosylaminoimidazolecarboxamide formyltransferase / IMP cyclohydrolase: DTO10_13805.
  5'-Phosphoribosylglycinamide <=> 5'-Phosphoribosyl-N-formylglycinamide. Formate + ATP + 5'-Phosphoribosylglycinamide <=> ADP + Orthophosphate + 5'-Phosphoribosyl-N-formylglycinamide (R06974, EC 6.3.1.21). Catalysed by phosphoribosylglycinamide formyltransferase 2: purT (DTO10_09025).
  (2S,3S)-3-Hydroxy-2-methylbutanoyl-CoA <=> 2-Methylbut-2-enoyl-CoA. (2S,3S)-3-Hydroxy-2-methylbutanoyl-CoA <=> 2-Methylbut-2-enoyl-CoA + H2O (R04204, EC 4.2.1.17). Catalysed by enoyl-CoA hydratase: DTO10_17440.
  2-Octaprenyl-6-methoxy-1,4-benzoquinone <=> 2-Octaprenyl-3-methyl-6-methoxy-1,4-benzoquinone. 2-Octaprenyl-6-methoxy-1,4-benzoquinone + S-Adenosyl-L-methionine <=> 2-Octaprenyl-3-methyl-6-methoxy-1,4-benzoquinone + S-Adenosyl-L-homocysteine (R04990). Catalysed by demethylmenaquinone methyltransferase / 2-methoxy-6-polyprenyl-1,4-benzoquinol methylase: DTO10_02315.
  meso-2,3-Butanediol <=> (R)-Acetoin. meso-2,3-Butanediol + NAD+ <=> (R)-Acetoin + NADH + H+ (R10505, EC 1.1.1.-). Catalysed by meso-butanediol dehydrogenase / (S,S)-butanediol dehydrogenase / diacetyl reductase: DTO10_25290.
  UDP-glucose <=> D-Glucose 1-phosphate. UTP + D-Glucose 1-phosphate <=> Diphosphate + UDP-glucose (R00289, EC 2.7.7.9). Catalysed by UTP--glucose-1-phosphate uridylyltransferase: galU (DTO10_04020), galU (DTO10_07830), galU (DTO10_07985).
  UDP-glucose <=> Amylose. UDP-glucose + Amylose <=> UDP + Amylose (R00292, EC 2.4.1.11). Catalysed by glycogen synthase: DTO10_10345.
  Sucrose <=> D-Fructose. Sucrose + H2O <=> D-Fructose + D-Glucose (R00801, EC 3.2.1.20). Catalysed by alpha-glucosidase: DTO10_18505.
  (S)-3-Methyl-2-oxopentanoic acid + Enzyme N6-(lipoyl)lysine <=> [Dihydrolipoyllysine-residue (2-methylpropanoyl)transferase] S-(2-methylbutanoyl)dihydrolipoyllysine + CO2 (R04225, EC 1.2.4.4). Catalysed by 2-oxoisovalerate dehydrogenase E1 component subunit alpha: DTO10_02920, pdhA (DTO10_17760), DTO10_23620; 2-oxoisovalerate dehydrogenase E1 component subunit beta: DTO10_02915, DTO10_17765, DTO10_23625.
  Enzyme N6-(dihydrolipoyl)lysine + NAD+ <=> Enzyme N6-(lipoyl)lysine + NADH + H+ (R07618, EC 1.8.1.4). Catalysed by dihydrolipoyl dehydrogenase: lpdA.
  Sinigrin-6-phosphate + H2O <=> Allyl isothiocyanate + Sulfate + D-Glucose 6-phosphate (R13792, EC 3.2.1.86). Catalysed by 6-phospho-beta-glucosidase: DTO10_12585, DTO10_16305.

[Other genes on the map]
  DTO10_00960: nitric oxide synthase [K00491; EC 1.14.14.47]
  DTO10_20360: phosphate acyltransferase PlsX [K03621; EC 2.3.1.274]
  DTO10_07205: N-carbamoylputrescine amidase [K12251; EC 3.5.1.53]
  DTO10_08015: mannosyl-glycoprotein endo-beta-N-acetylglucosamidase [K23989; EC 3.2.1.96]

[Modules complete in this genome]
  Lysine biosynthesis, DAP aminotransferase pathway, aspartate => lysine (M00527)
  Valine/isoleucine biosynthesis, pyruvate => valine / 2-oxobutanoate => isoleucine (M00019)
  Cysteine biosynthesis, serine => cysteine (M00021)
  Shikimate pathway, phosphoenolpyruvate + erythrose-4P => chorismate (M00022)
  Tryptophan biosynthesis, chorismate => tryptophan (M00023)
  Riboflavin biosynthesis, plants and bacteria, GTP => riboflavin/FMN/FAD (M00125)
  C10-C20 isoprenoid biosynthesis, bacteria (M00364)
  Histidine biosynthesis, PRPP => histidine (M00026)
  Glyoxylate cycle (M00012)
  Menaquinone biosynthesis, chorismate (+ polyprenyl-PP) => menaquinol (M00116)
  Pantothenate biosynthesis, valine/L-aspartate => pantothenate (M00119)
  Threonine biosynthesis, aspartate => homoserine => threonine (M00018)
  C5 isoprenoid biosynthesis, non-mevalonate pathway (M00096)
  Leucine biosynthesis, 2-oxoisovalerate => 2-oxoisocaproate (M00432)
  Siroheme biosynthesis, glutamyl-tRNA => siroheme (M00846)

[Related pathways]
  Glycolysis / Gluconeogenesis; Citrate cycle (TCA cycle); Pentose phosphate pathway; Ascorbate and aldarate metabolism; Steroid biosynthesis; Ubiquinone and other terpenoid-quinone biosynthesis; Arginine biosynthesis; Purine metabolism; Alanine, aspartate and glutamate metabolism; Glycine, serine and threonine metabolism; Monobactam biosynthesis; Cysteine and methionine metabolism; Valine, leucine and isoleucine degradation; Valine, leucine and isoleucine biosynthesis; Lysine biosynthesis; Penicillin and cephalosporin biosynthesis; Carbapenem biosynthesis; Histidine metabolism; Tryptophan metabolism; Phenylalanine, tyrosine and tryptophan biosynthesis; Novobiocin biosynthesis; Cyanoamino acid metabolism; Starch and sucrose metabolism; Streptomycin biosynthesis; Glycerophospholipid metabolism; alpha-Linolenic acid metabolism; Glyoxylate and dicarboxylate metabolism; Butanoate metabolism; Riboflavin metabolism; Pantothenate and CoA biosynthesis; Porphyrin metabolism; Terpenoid backbone biosynthesis; Sesquiterpenoid and triterpenoid biosynthesis; Biosynthesis of various plant secondary metabolites
